A KEGG organism pathway
Organism: Pedobacter mucosus (Prokaryotes > Bacteria > Bacteroidota > Pedobacter) (part 2 of 2)
Projected from a reference pathway through KEGG orthologs, so not all of it need apply to this organism.

Further reactions
- L-Glutamyl-tRNA(Glu) <=> (S)-4-Amino-5-oxopentanoate. L-Glutamyl-tRNA(Glu) + NADPH + H+ <=> (S)-4-Amino-5-oxopentanoate + tRNA(Glu) + NADP+ (R04109, EC 1.2.1.70). Catalysed by glutamyl-tRNA reductase: hemA (LOK61_00950).
- (S)-4-Amino-5-oxopentanoate <=> 5-Aminolevulinate. 5-Aminolevulinate <=> (S)-4-Amino-5-oxopentanoate (R02272, EC 5.4.3.8). Catalysed by glutamate-1-semialdehyde 2,1-aminomutase: hemL (LOK61_00965).
- 5-Aminolevulinate <=> Porphobilinogen. 2 5-Aminolevulinate <=> Porphobilinogen + 2 H2O (R00036, EC 4.2.1.24). Catalysed by porphobilinogen synthase: hemB (LOK61_00960).
- Porphobilinogen <=> Hydroxymethylbilane. 4 Porphobilinogen + H2O <=> Hydroxymethylbilane + 4 Ammonia (R00084, EC 2.5.1.61). Catalysed by hydroxymethylbilane synthase: hemC (LOK61_00955).
- Hydroxymethylbilane <=> Uroporphyrinogen III. Hydroxymethylbilane <=> Uroporphyrinogen III + H2O (R03165, EC 4.2.1.75). Catalysed by uroporphyrinogen-III synthase: LOK61_19825.
- Uroporphyrinogen III <=> Precorrin 2. 2 S-Adenosyl-L-methionine + Uroporphyrinogen III <=> 2 S-Adenosyl-L-homocysteine + Precorrin 2 (R03194, EC 2.1.1.107). Catalysed by uroporphyrin-III C-methyltransferase: cobA (LOK61_00380), cobA (LOK61_10625), cobA (LOK61_10655).
- 3-Phospho-D-glycerate <=> 3-Phosphonooxypyruvate. 3-Phospho-D-glycerate + NAD+ <=> 3-Phosphonooxypyruvate + NADH + H+ (R01513, EC 1.1.1.95). Catalysed by D-3-phosphoglycerate dehydrogenase / 2-oxoglutarate reductase: LOK61_07550, LOK61_18710, LOK61_19100.
- D-Glyceraldehyde 3-phosphate <=> 3-Phospho-D-glycerate. D-Glyceraldehyde 3-phosphate + NADP+ + H2O <=> 3-Phospho-D-glycerate + NADPH + H+ (R01058, EC 1.2.1.9). Catalysed by glyceraldehyde-3-phosphate dehydrogenase (NADP+): LOK61_18285.
- D-Fructose 6-phosphate <=> D-Erythrose 4-phosphate. D-Fructose 6-phosphate + Orthophosphate <=> Acetyl phosphate + D-Erythrose 4-phosphate + H2O (R00761, EC 4.1.2.22). Catalysed by xylulose-5-phosphate/fructose-6-phosphate phosphoketolase: LOK61_02830.
- D-Ribose 5-phosphate <=> 5-Phospho-alpha-D-ribose 1-diphosphate. ATP + D-Ribose 5-phosphate <=> AMP + 5-Phospho-alpha-D-ribose 1-diphosphate (R01049, EC 2.7.6.1). Catalysed by ribose-phosphate pyrophosphokinase: LOK61_20325.
- L-Serine <=> O-Acetyl-L-serine. L-Serine + Acetyl-CoA <=> O-Acetyl-L-serine + CoA (R00586, EC 2.3.1.30). Catalysed by serine O-acetyltransferase: LOK61_08635.
- Hydrogen sulfide + O-Acetyl-L-serine <=> Acetate + L-Cysteine. O-Acetyl-L-serine + Hydrogen sulfide <=> L-Cysteine + Acetate (R00897, EC 2.5.1.47). Catalysed by cysteine synthase: LOK61_04310.
- L-Serine <=> 5,10-Methylenetetrahydromethanopterin. L-Serine + 5,6,7,8-Tetrahydromethanopterin <=> 5,10-Methylenetetrahydromethanopterin + Glycine + H2O (R09099, EC 2.1.2.1). Catalysed by glycine hydroxymethyltransferase: LOK61_15885.
- 2-Phospho-D-glycerate <=> 3-Phospho-D-glycerate (R01518, EC 5.4.2.12). Catalysed by 2,3-bisphosphoglycerate-independent phosphoglycerate mutase: gpmI (LOK61_11800).
- alpha-D-Glucose 6-phosphate <=> beta-D-Fructose 6-phosphate (R02740, EC 5.3.1.9). Catalysed by glucose-6-phosphate isomerase: pgi.
- Homogentisate <=> 4-Maleylacetoacetate. Homogentisate + Oxygen <=> 4-Maleylacetoacetate (R02519, EC 1.13.11.5). Catalysed by homogentisate 1,2-dioxygenase: LOK61_02095.
- 4-Hydroxybenzoate <=> Phenol. 4-Hydroxybenzoate <=> Phenol + CO2 (R01238, EC 4.1.1.61). Catalysed by flavin prenyltransferase: LOK61_05570.
- S-(Hydroxymethyl)glutathione <=> S-Formylglutathione. S-(Hydroxymethyl)glutathione + NAD+ <=> S-Formylglutathione + NADH + H+ (R06983, EC 1.1.1.284). Catalysed by S-(hydroxymethyl)glutathione dehydrogenase / alcohol dehydrogenase: LOK61_07800.
- D-Gluconic acid <=> 6-Phospho-D-gluconate. ATP + D-Gluconic acid <=> ADP + 6-Phospho-D-gluconate (R01737, EC 2.7.1.12). Catalysed by gluconokinase: LOK61_20675.
- 2-Dehydro-3-deoxy-D-gluconate <=> (4S)-4,6-Dihydroxy-2,5-dioxohexanoate. 2-Dehydro-3-deoxy-D-gluconate + NAD+ <=> (4S)-4,6-Dihydroxy-2,5-dioxohexanoate + NADH + H+ (R01542, EC 1.1.1.127). Catalysed by 2-dehydro-3-deoxy-D-gluconate 5-dehydrogenase: LOK61_13380.
- L-Aspartate 4-semialdehyde <=> (2S,4S)-4-Hydroxy-2,3,4,5-tetrahydrodipicolinate. L-Aspartate 4-semialdehyde + Pyruvate <=> (2S,4S)-4-Hydroxy-2,3,4,5-tetrahydrodipicolinate + H2O (R10147, EC 4.3.3.7). Catalysed by 4-hydroxy-tetrahydrodipicolinate synthase: dapA (LOK61_01360), LOK61_06365.
- 3-Hydroxypimeloyl-CoA <=> 3-Oxopimeloyl-CoA. 3-Hydroxypimeloyl-CoA + NAD+ <=> 3-Oxopimeloyl-CoA + NADH + H+ (R05305, EC 1.1.1.35). Catalysed by 3-hydroxyacyl-CoA dehydrogenase: LOK61_15100.
- 3-Oxopimeloyl-CoA <=> Glutaryl-CoA. 3-Oxopimeloyl-CoA + CoA <=> Glutaryl-CoA + Acetyl-CoA (R05586, EC 2.3.1.16). Catalysed by acetyl-CoA acyltransferase: LOK61_15095.
- Xanthine <=> Urate. Xanthine + NAD+ + H2O <=> Urate + NADH + H+ (R02103, EC 1.17.1.4). Catalysed by xanthine dehydrogenase YagR molybdenum-binding subunit: LOK61_02635, LOK61_07170, LOK61_07450, LOK61_09330, LOK61_10835; xanthine dehydrogenase YagS FAD-binding subunit: LOK61_02640, LOK61_07175, LOK61_07445, LOK61_09325, LOK61_10830; xanthine dehydrogenase YagT iron-sulfur-binding subunit: LOK61_02645, LOK61_07180, LOK61_07440, LOK61_09320, LOK61_10825.
- Ammonia <=> L-Glutamine. ATP + L-Glutamate + Ammonia <=> ADP + Orthophosphate + L-Glutamine (R00253, EC 6.3.1.2). Catalysed by glutamine synthetase: LOK61_10390, LOK61_20410.
- Acrylic acid <=> Acrylamide. Acrylic acid + Ammonia <=> Acrylamide + H2O (R05551, EC 3.5.1.4). Catalysed by amidase: LOK61_05090.
- 3'-Phosphoadenylyl sulfate <=> Adenylyl sulfate. 3'-Phosphoadenylyl sulfate + H2O <=> Adenylyl sulfate + Orthophosphate (R00508, EC 3.1.3.7). Catalysed by bifunctional oligoribonuclease and PAP phosphatase NrnA: LOK61_20370.
- O-Succinyl-L-homoserine + Hydrogen sulfide <=> L-Homocysteine + Succinate (R01288, EC 2.5.1.48, 2.5.1.-). Catalysed by cystathionine gamma-synthase: LOK61_07270; O-succinylhomoserine sulfhydrylase: LOK61_11170.
- Thiosulfate <=> Sulfite. Thiosulfate + Cyanide ion <=> Sulfite + Thiocyanate (R01931, EC 2.8.1.1). Catalysed by thiosulfate/3-mercaptopyruvate sulfurtransferase: LOK61_15580.
- UDP-glucose <=> UDP-glucuronate. UDP-glucose + H2O + 2 NAD+ <=> UDP-glucuronate + 2 NADH + 2 H+ (R00286, EC 1.1.1.22). Catalysed by UDPglucose 6-dehydrogenase: LOK61_20685.
- (R)-Lactate <=> Pyruvate. (R)-Lactate + NAD+ <=> Pyruvate + NADH + H+ (R00704, EC 1.1.1.28). Catalysed by D-lactate dehydrogenase: LOK61_14865.
- Ethanol <=> Acetaldehyde. Ethanol + NADP+ <=> Acetaldehyde + NADPH + H+ (R00746, EC 1.1.1.2). Catalysed by alcohol dehydrogenase (NADP+): LOK61_07960, LOK61_08730.
- Ethanol <=> Acetaldehyde. Ethanol + NAD+ <=> Acetaldehyde + NADH + H+ (R00754, EC 1.1.1.1). Catalysed by S-(hydroxymethyl)glutathione dehydrogenase / alcohol dehydrogenase: LOK61_07800; alcohol dehydrogenase, propanol-preferring: adhP (LOK61_11825).
- D-Fructose 1-phosphate <=> Glycerone phosphate. D-Fructose 1-phosphate <=> Glycerone phosphate + D-Glyceraldehyde (R02568, EC 4.1.2.13). Catalysed by fructose-bisphosphate aldolase, class I: LOK61_02825; fructose-bisphosphate aldolase, class II: fbaA.
- D-Glucose 1-phosphate <=> alpha-D-Glucose. D-Glucose 1-phosphate + H2O <=> alpha-D-Glucose + Orthophosphate (R00947, EC 3.1.3.10). Catalysed by glucose-1-phosphatase: LOK61_08935.
- alpha-D-Glucose <=> beta-D-Glucose (R01602, EC 5.1.3.3). Catalysed by aldose 1-epimerase: LOK61_06220.
- beta-D-Glucose <=> D-Glucono-1,5-lactone. beta-D-Glucose + NAD+ <=> D-Glucono-1,5-lactone + NADH + H+ (R01520, EC 1.1.1.47). Catalysed by glucose 1-dehydrogenase: LOK61_20235.
- beta-D-Glucose <=> D-Glucono-1,5-lactone. beta-D-Glucose + NADP+ <=> D-Glucono-1,5-lactone + NADPH + H+ (R01521, EC 1.1.1.47). Catalysed by glucose 1-dehydrogenase: LOK61_20235.
- beta-D-Glucose <=> beta-D-Glucose 6-phosphate. Polyphosphate + beta-D-Glucose <=> Polyphosphate + beta-D-Glucose 6-phosphate (R02187, EC 2.7.1.63). Catalysed by polyphosphate glucokinase: LOK61_07115.
- alpha-D-Glucose <=> alpha-D-Glucose 6-phosphate. Polyphosphate + alpha-D-Glucose <=> Polyphosphate + alpha-D-Glucose 6-phosphate (R02189, EC 2.7.1.63). Catalysed by polyphosphate glucokinase: LOK61_07115.
- D-Glucose 1-phosphate <=> alpha-D-Glucose 6-phosphate (R00959, EC 5.4.2.2). Catalysed by phosphoglucomutase: LOK61_05820.
- Butanoyl-CoA <=> Crotonoyl-CoA. Butanoyl-CoA + NAD+ <=> Crotonoyl-CoA + NADH + H+ (R01171, EC 1.3.1.44). Catalysed by enoyl-[acyl-carrier protein] reductase / trans-2-enoyl-CoA reductase (NAD+): LOK61_20040.
- myo-Inositol <=> 2,4,6/3,5-Pentahydroxycyclohexanone. myo-Inositol + NAD+ <=> 2,4,6/3,5-Pentahydroxycyclohexanone + NADH + H+ (R01183, EC 1.1.1.18). Catalysed by myo-inositol 2-dehydrogenase / D-chiro-inositol 1-dehydrogenase: LOK61_03405.
- Benzoyl phosphate <=> Benzoate. Benzoyl phosphate + H2O <=> Benzoate + Orthophosphate (R01421, EC 3.6.1.7). Catalysed by acylphosphatase: LOK61_15775.
- D-Glucuronate <=> D-Fructuronate (R01482, EC 5.3.1.12). Catalysed by glucuronate isomerase: uxaC.
- Pyridoxine <=> Pyridoxal. Pyridoxine + NADP+ <=> Pyridoxal + NADPH + H+ (R01708, EC 1.1.1.65). Catalysed by pyridoxine 4-dehydrogenase: LOK61_07955.
- Pyridoxamine <=> Pyridoxal. Pyridoxamine + H2O + Oxygen <=> Pyridoxal + Ammonia + Hydrogen peroxide (R01710, EC 1.4.3.5). Catalysed by pyridoxamine 5'-phosphate oxidase: pdxH (LOK61_06110).
- Pyridoxine <=> Pyridoxal. Pyridoxine + Oxygen <=> Pyridoxal + Hydrogen peroxide (R01711, EC 1.4.3.5). Catalysed by pyridoxamine 5'-phosphate oxidase: pdxH.
- L-Homoserine <=> O-Phospho-L-homoserine. ATP + L-Homoserine <=> ADP + O-Phospho-L-homoserine (R01771, EC 2.7.1.39). Catalysed by homoserine kinase: LOK61_19755.
- O-Phospho-L-homoserine <=> L-Threonine. O-Phospho-L-homoserine + H2O <=> L-Threonine + Orthophosphate (R01466, EC 4.2.3.1). Catalysed by threonine synthase: thrC (LOK61_19750).
- L-Threonine <=> Glycine. L-Threonine <=> Glycine + Acetaldehyde (R00751, EC 4.1.2.48). Catalysed by threonine aldolase: LOK61_01490.
- L-Homoserine <=> L-Aspartate 4-semialdehyde. L-Homoserine + NAD+ <=> L-Aspartate 4-semialdehyde + NADH + H+ (R01773, EC 1.1.1.3). Catalysed by homoserine dehydrogenase: LOK61_07285; bifunctional aspartokinase / homoserine dehydrogenase 1: thrA.
- L-Homoserine <=> L-Aspartate 4-semialdehyde. L-Homoserine + NADP+ <=> L-Aspartate 4-semialdehyde + NADPH + H+ (R01775, EC 1.1.1.3). Catalysed by homoserine dehydrogenase: LOK61_07285; bifunctional aspartokinase / homoserine dehydrogenase 1: thrA.
- L-Homoserine <=> O-Succinyl-L-homoserine. Succinyl-CoA + L-Homoserine <=> CoA + O-Succinyl-L-homoserine (R01777, EC 2.3.1.46). Catalysed by homoserine O-acetyltransferase/O-succinyltransferase: metX (LOK61_07280).
- Pectin <=> Pectate. Pectin + n H2O <=> n Methanol + Pectate (R02362, EC 3.1.1.11). Catalysed by pectinesterase: LOK61_18235, LOK61_18295.
- L-Rhamnose <=> L-Rhamnulose (R02437, EC 5.3.1.14). Catalysed by L-rhamnose isomerase / sugar isomerase: LOK61_01925.
- 2,4-Diketo-3-deoxy-L-fuconate <=> (S)-Lactate. 2,4-Diketo-3-deoxy-L-fuconate + H2O <=> (S)-Lactate + Pyruvate (R10691, EC 3.7.1.26). Catalysed by 2,4-didehydro-3-deoxy-L-rhamnonate hydrolase: LOK61_06325.
- (4R,7R)-4-Isopropenyl-7-methyl-2-oxo-oxepanone <=> (3R)-6-Hydroxy-3-isopropenyl-heptanoate. (4R,7R)-4-Isopropenyl-7-methyl-2-oxo-oxepanone + H2O <=> (3R)-6-Hydroxy-3-isopropenyl-heptanoate (R06390, EC 3.1.1.83). Catalysed by epsilon-lactone hydrolase: LOK61_14775.
- epsilon-Caprolactone <=> 6-Hydroxyhexanoic acid. epsilon-Caprolactone + H2O <=> 6-Hydroxyhexanoic acid (R03751, EC 3.1.1.83). Catalysed by epsilon-lactone hydrolase: LOK61_14775.
- LL-2,6-Diaminoheptanedioate <=> meso-2,6-Diaminoheptanedioate (R02735, EC 5.1.1.7). Catalysed by diaminopimelate epimerase: dapF (LOK61_19440).
- meso-2,6-Diaminoheptanedioate <=> L-Lysine. meso-2,6-Diaminoheptanedioate <=> L-Lysine + CO2 (R00451, EC 4.1.1.20). Catalysed by diaminopimelate decarboxylase: lysA (LOK61_05830).
- D-Allose 6-phosphate <=> D-Allulose 6-phosphate (R09030, EC 5.3.1.6). Catalysed by ribose 5-phosphate isomerase B: rpiB.
- 3-Hydroxy-3-(4-methylpent-3-en-1-yl)glutaryl-CoA <=> 7-Methyl-3-oxo-6-octenoyl-CoA. 3-Hydroxy-3-(4-methylpent-3-en-1-yl)glutaryl-CoA <=> 7-Methyl-3-oxo-6-octenoyl-CoA + Acetate (R08090, EC 4.1.3.4). Catalysed by hydroxymethylglutaryl-CoA lyase: LOK61_11205.
- 7-Methyl-3-oxo-6-octenoyl-CoA <=> 5-Methylhex-4-enoyl-CoA + Acetyl-CoA. 7-Methyl-3-oxo-6-octenoyl-CoA + CoA <=> 5-Methylhex-4-enoyl-CoA + Acetyl-CoA (R08091, EC 2.3.1.16). Catalysed by acetyl-CoA acyltransferase: LOK61_15095.
- 5-Methyl-3-oxo-4-hexenoyl-CoA <=> 3-Methylcrotonyl-CoA. 5-Methyl-3-oxo-4-hexenoyl-CoA + CoA <=> 3-Methylcrotonyl-CoA + Acetyl-CoA (R08095, EC 2.3.1.16). Catalysed by acetyl-CoA acyltransferase: LOK61_15095.
- O-Phospho-L-serine <=> 3-Phosphonooxypyruvate. O-Phospho-L-serine + 2-Oxoglutarate <=> 3-Phosphonooxypyruvate + L-Glutamate (R04173, EC 2.6.1.52). Catalysed by phosphoserine aminotransferase: serC (LOK61_04225), serC (LOK61_07555).
- 2,3,4,5-Tetrahydrodipicolinate <=> (2S,4S)-4-Hydroxy-2,3,4,5-tetrahydrodipicolinate. 2,3,4,5-Tetrahydrodipicolinate + NAD+ + H2O <=> (2S,4S)-4-Hydroxy-2,3,4,5-tetrahydrodipicolinate + NADH + H+ (R04198, EC 1.17.1.8). Catalysed by 4-hydroxy-tetrahydrodipicolinate reductase: dapB (LOK61_12945).
- 2,3,4,5-Tetrahydrodipicolinate <=> (2S,4S)-4-Hydroxy-2,3,4,5-tetrahydrodipicolinate. 2,3,4,5-Tetrahydrodipicolinate + NADP+ + H2O <=> (2S,4S)-4-Hydroxy-2,3,4,5-tetrahydrodipicolinate + NADPH + H+ (R04199, EC 1.17.1.8). Catalysed by 4-hydroxy-tetrahydrodipicolinate reductase: dapB.
- Protoanemonin <=> cis-Acetylacrylate. Protoanemonin + H2O <=> cis-Acetylacrylate (R05510, EC 3.1.1.45). Catalysed by carboxymethylenebutenolidase: LOK61_10445.
- 2,3,4,5-Tetrahydrodipicolinate <=> N-Succinyl-2-L-amino-6-oxoheptanedioate. Succinyl-CoA + 2,3,4,5-Tetrahydrodipicolinate + H2O <=> CoA + N-Succinyl-2-L-amino-6-oxoheptanedioate (R04365, EC 2.3.1.117). Catalysed by 2,3,4,5-tetrahydropyridine-2,6-dicarboxylate N-succinyltransferase: LOK61_11320.
- N-Succinyl-LL-2,6-diaminoheptanedioate <=> N-Succinyl-2-L-amino-6-oxoheptanedioate. N-Succinyl-LL-2,6-diaminoheptanedioate + 2-Oxoglutarate <=> N-Succinyl-2-L-amino-6-oxoheptanedioate + L-Glutamate (R04475, EC 2.6.1.17). Catalysed by acetylornithine/N-succinyldiaminopimelate aminotransferase: LOK61_19320.
- cis-4-Carboxymethylenebut-2-en-4-olide <=> 2-Maleylacetate. cis-4-Carboxymethylenebut-2-en-4-olide + H2O <=> 2-Maleylacetate (R03893, EC 3.1.1.45). Catalysed by carboxymethylenebutenolidase: LOK61_10445.
- trans-3-Chloro-2-propene-1-ol <=> trans-3-Chloroallyl aldehyde. trans-3-Chloro-2-propene-1-ol + NAD+ <=> trans-3-Chloroallyl aldehyde + NADH + H+ (R05233, EC 1.1.1.1). Catalysed by S-(hydroxymethyl)glutathione dehydrogenase / alcohol dehydrogenase: LOK61_07800; alcohol dehydrogenase, propanol-preferring: adhP.
- cis-3-Chloro-2-propene-1-ol <=> cis-3-Chloroallyl aldehyde. cis-3-Chloro-2-propene-1-ol + NAD+ <=> cis-3-Chloroallyl aldehyde + NADH + H+ (R05234, EC 1.1.1.1). Catalysed by S-(hydroxymethyl)glutathione dehydrogenase / alcohol dehydrogenase: LOK61_07800; alcohol dehydrogenase, propanol-preferring: adhP.
- Benzoylacetyl-CoA <=> Benzoyl-CoA. Benzoylacetyl-CoA + CoA <=> Benzoyl-CoA + Acetyl-CoA (R05506, EC 2.3.1.16). Catalysed by acetyl-CoA acyltransferase: LOK61_15095.
- cis-2-Chloro-4-carboxymethylenebut-2-en-1,4-olide <=> 2-Chloromaleylacetate. cis-2-Chloro-4-carboxymethylenebut-2-en-1,4-olide + H2O <=> 2-Chloromaleylacetate (R05511, EC 3.1.1.45). Catalysed by carboxymethylenebutenolidase: LOK61_10445.
- trans-4-Carboxymethylenebut-2-en-4-olide <=> 2-Maleylacetate. trans-4-Carboxymethylenebut-2-en-4-olide + H2O <=> 2-Maleylacetate (R06838, EC 3.1.1.45). Catalysed by carboxymethylenebutenolidase: LOK61_10445.
- D-Mannonate <=> 2-Dehydro-3-deoxy-D-gluconate. D-Mannonate <=> 2-Dehydro-3-deoxy-D-gluconate + H2O (R05606, EC 4.2.1.8). Catalysed by mannonate dehydratase: uxuA (LOK61_05555), uxuA (LOK61_17675).
- (4S,7R)-4-Isopropenyl-7-methyl-2-oxo-oxepanone <=> (3S)-6-Hydroxy-3-isopropenyl-heptanoate. (4S,7R)-4-Isopropenyl-7-methyl-2-oxo-oxepanone + H2O <=> (3S)-6-Hydroxy-3-isopropenyl-heptanoate (R06392, EC 3.1.1.83). Catalysed by epsilon-lactone hydrolase: LOK61_14775.
- 2,5-Dichloro-carboxymethylenebut-2-en-4-olide <=> 2,5-Dichloro-4-oxohex-2-enedioate. 2,5-Dichloro-carboxymethylenebut-2-en-4-olide + H2O <=> 2,5-Dichloro-4-oxohex-2-enedioate (R06835, EC 3.1.1.45). Catalysed by carboxymethylenebutenolidase: LOK61_10445.
- 1-Hydroxymethylnaphthalene <=> 1-Naphthaldehyde. 1-Hydroxymethylnaphthalene + NAD+ <=> 1-Naphthaldehyde + NADH + H+ (R06917, EC 1.1.1.1). Catalysed by S-(hydroxymethyl)glutathione dehydrogenase / alcohol dehydrogenase: LOK61_07800; alcohol dehydrogenase, propanol-preferring: adhP.
- (2-Naphthyl)methanol <=> 2-Naphthaldehyde. (2-Naphthyl)methanol + NAD+ <=> 2-Naphthaldehyde + NADH + H+ (R06927, EC 1.1.1.1). Catalysed by S-(hydroxymethyl)glutathione dehydrogenase / alcohol dehydrogenase: LOK61_07800; alcohol dehydrogenase, propanol-preferring: adhP.
- 2-Phenylacetamide <=> Phenylacetic acid. 2-Phenylacetamide + H2O <=> Phenylacetic acid + Ammonia (R02540, EC 3.5.1.4). Catalysed by amidase: LOK61_05090.
- Benzamide <=> Benzoate. Benzamide + H2O <=> Benzoate + Ammonia (R05590, EC 3.5.1.4). Catalysed by amidase: LOK61_05090.
- 5-Fluoromuconolactone <=> 2-Maleylacetate. 5-Fluoromuconolactone + H2O <=> 2-Maleylacetate + Hydrofluoric acid (R08120, EC 3.1.1.45). Catalysed by carboxymethylenebutenolidase: LOK61_10445.
- 4-Fluoromuconolactone <=> 2-Maleylacetate. 4-Fluoromuconolactone + H2O <=> 2-Maleylacetate + Hydrofluoric acid (R08121, EC 3.1.1.45). Catalysed by carboxymethylenebutenolidase: LOK61_10445.
- L-Fucono-1,5-lactone <=> L-Fuconate. L-Fucono-1,5-lactone + H2O <=> L-Fuconate (R10689, EC 3.1.1.120). Catalysed by L-fucono-1,5-lactonase: LOK61_06315.
- 2,3,5-Trichlorodienelactone <=> 2,3,5-Trichloromaleylacetate. 2,3,5-Trichlorodienelactone + H2O <=> 2,3,5-Trichloromaleylacetate (R09136, EC 3.1.1.45). Catalysed by carboxymethylenebutenolidase: LOK61_10445.
- 3-Chloro-2-methyldienelactone <=> 3-Chloro-2-methylmaleylacetate. 3-Chloro-2-methyldienelactone + H2O <=> 3-Chloro-2-methylmaleylacetate (R09220, EC 3.1.1.45). Catalysed by carboxymethylenebutenolidase: LOK61_10445.
- 2-Chloro-5-methyl-cis-dienelactone <=> 2-Chloro-5-methylmaleylacetate. 2-Chloro-5-methyl-cis-dienelactone + H2O <=> 2-Chloro-5-methylmaleylacetate (R09222, EC 3.1.1.45). Catalysed by carboxymethylenebutenolidase: LOK61_10445.
- 1D-chiro-Inositol <=> 1-Keto-D-chiro-inositol. 1D-chiro-Inositol + NAD+ <=> 1-Keto-D-chiro-inositol + NADH + H+ (R09951, EC 1.1.1.369). Catalysed by myo-inositol 2-dehydrogenase / D-chiro-inositol 1-dehydrogenase: LOK61_03405.
- beta-L-Fucopyranose <=> L-Fucono-1,5-lactone. beta-L-Fucopyranose + NADP+ <=> L-Fucono-1,5-lactone + NADPH + H+ (R13105, EC 1.1.1.435). Catalysed by L-fucose dehydrogenase: LOK61_06575.
- 3,24-Dioxocholest-4-en-26-oyl-CoA <=> 3-Oxochol-4-en-24-oyl-CoA. 3,24-Dioxocholest-4-en-26-oyl-CoA + CoA <=> 3-Oxochol-4-en-24-oyl-CoA + Propanoyl-CoA (R13467, EC 2.3.1.16). Catalysed by acetyl-CoA acyltransferase: LOK61_15095.
- 3,22-Dioxochol-4-en-24-oyl-CoA <=> 3-Oxopregnene-20-carboxyl-CoA. 3,22-Dioxochol-4-en-24-oyl-CoA + CoA <=> 3-Oxopregnene-20-carboxyl-CoA + Acetyl-CoA (R13471, EC 2.3.1.16). Catalysed by acetyl-CoA acyltransferase: LOK61_15095.
- 3-[(3aS,4S,5R,7aS)-5-Hydroxy-7a-methyl-1-oxooctahydro-1H-inden-4-yl]-3-oxopropanoyl-CoA <=> (3aS,4S,5R,7aS)-5-Hydroxy-7a-methyl-1-oxooctahydro-1H-indene-4-carboxyl-CoA + Acetyl-CoA. 3-[(3aS,4S,5R,7aS)-5-Hydroxy-7a-methyl-1-oxooctahydro-1H-inden-4-yl]-3-oxopropanoyl-CoA + CoA <=> (3aS,4S,5R,7aS)-5-Hydroxy-7a-methyl-1-oxooctahydro-1H-indene-4-carboxyl-CoA + Acetyl-CoA (R13479, EC 2.3.1.16). Catalysed by acetyl-CoA acyltransferase: LOK61_15095.
- 9-Carboxy-6-methyl-3,7-dioxononanoyl-CoA <=> 7-Carboxy-4-methyl-5-oxoheptanoyl-CoA. 9-Carboxy-6-methyl-3,7-dioxononanoyl-CoA + CoA <=> 7-Carboxy-4-methyl-5-oxoheptanoyl-CoA + Acetyl-CoA (R13483, EC 2.3.1.16). Catalysed by acetyl-CoA acyltransferase: LOK61_15095.

Other genes on the map
- kduI (LOK61_13385): 5-dehydro-4-deoxy-D-glucuronate isomerase [K01815; EC 5.3.1.17]
- LOK61_02370: (2Fe-2S)-binding protein [K04755]
- LOK61_16675: (2Fe-2S)-binding protein [K04755]
- LOK61_08750: LLM class flavin-dependent oxidoreductase [K17228; EC 1.14.14.35]
- LOK61_12850: cupin domain-containing protein [K26933; EC 4.2.99.25]

The pathway described above: Microbial metabolism in diverse environments - Pedobacter mucosus
KEGG pathway pmuo01120

Modules complete in this genome
- Formaldehyde assimilation, ribulose monophosphate pathway (M00345)
- Pentose phosphate pathway (Pentose phosphate cycle) (M00004)
- Pentose phosphate pathway, oxidative phase, glucose-6P => ribulose-5P (M00006)
- Pentose phosphate pathway, non-oxidative phase, fructose-6P => ribose-5P (M00007)
- Galacturonate degradation, bacteria, galacturonate => pyruvate + glyceraldehyde-3P (M00631)
- Pentose phosphate pathway, archaea, fructose-6P => ribose-5P (M00580)
- CAM (Crassulacean acid metabolism), dark (M00168)
